Glutathione metabolism in Oscillibacter valericigenes Sjm18-20
Subsystem of KBase model GCF_000283575.1, a genome-scale metabolic model of Oscillibacter valericigenes Sjm18-20. It holds 3 reactions and 6 genes.
The model file names no subsystems; reactions are grouped by the subsystem or pathway that their identifiers have in BiGG, VMH, KEGG or MetaCyc, so a group may be only a fragment of its pathway.

1. Glutathione:hydrogen-peroxide oxidoreductase, EC 1.11.1.9
   H2O2 + 2 GSH → 2 H2O + Oxidized glutathione  (cytosol)
   Genes: OBV_RS18750

2. glutathione gamma-glutamylaminopeptidase, EC 2.3.2.2, 3.4.19.13
   H2O + GSH ⇌ L-Glutamate + Cys-Gly  (cytosol)
   Genes: OBV_RS20005

3. L-cysteinylglycine dipeptidase, EC 3.4.11.1, 3.4.11.2, 3.4.11.23
   H2O + Cys-Gly ⇌ Glycine + L-Cysteine  (cytosol)
   Genes: (OBV_RS14080 and OBV_RS04510) or OBV_RS00620 or OBV_RS11875